Bile acid biosynthesis in Homo sapiens (part 2 of 2)
Subsystem of blankName (saracardoso/Metabolic_Models), a genome-scale metabolic model of Homo sapiens. It holds 230 reactions and 97 genes.

116. MAR01682, EC 1.14.13.15
   5beta-cholestane-3alpha,7alpha-diol + H+ + NADPH + O2 → 5beta-cholestane-3alpha,7alpha,26-triol + H2O + NADP+  (mitochondria)
   Genes: CYP27A1
   Evidence: PMID 1708392, 2019602, 9660774
   MetaNetX MNXR124746

117. MAR01685, EC 1.14.13.15
   5beta-cholestane-3alpha,7alpha,26-triol + NADP+ → 3alpha,7alpha-dihydroxy-5beta-cholestan-26-al + H+ + NADPH  (mitochondria)
   Genes: CYP27A1
   Evidence: PMID 1708392, 9660774
   MetaNetX MNXR124750

118. MAR01693, EC 1.14.13.15
   3alpha,7alpha-dihydroxy-5beta-cholestan-26-al + NADPH + O2 → 3alpha,7alpha-dihydroxy-5beta-cholestanate + H2O + NADP+  (mitochondria)
   Genes: CYP27A1
   Evidence: PMID 1708392, 9660774
   KEGG R08760; MetaNetX MNXR105423, MNXR124749

119. RE1807M (MAR02891), EC 1.14.13.67
   3alpha,7alpha-dihydroxy-5beta-cholestan-26-al + H2O + NADP+ ⇌ 3alpha,7alpha-dihydroxy-5beta-cholestanate + 2 H+ + NADPH  (mitochondria)
   Genes: CYP27A1
   Evidence: PMID 9660774
   MetaNetX MNXR103542

120. RE1804M (MAR02885), EC 1.5.3.11
   5beta-cholestane-3alpha,7alpha,26-triol + NAD+ ⇌ 3alpha,7alpha-dihydroxy-5beta-cholestan-26-al + H+ + NADH  (mitochondria)
   Genes: CYP27A1
   Evidence: PMID 9660774

121. 5-Beta-Cytochrome P450, Family 27, Subfamily A, Polypeptide 1 (MAR01567), EC 1.14.13.15
   5beta-cholestane-3alpha,7alpha,26-triol + H+ + NADPH + O2 → 3alpha,7alpha-dihydroxy-5beta-cholestan-26-al + 2 H2O + NADP+  (mitochondria)
   Genes: CYP27A1
   MetaNetX MNXR102269

122. MAR01687, EC 1.14.15.15
   5beta-cholestane-3alpha,7alpha-diol + H+ + NADPH + O2 → 5beta-cholestane-3alpha,7alpha,27-triol + H2O + NADP+  (mitochondria)
   Genes: CYP27A1
   Evidence: PMID 11454857

123. MAR01689, EC 1.14.15.15
   5beta-cholestane-3alpha,7alpha,27-triol + NAD+ → 3alpha,7alpha-dihydroxy-5beta-cholestan-27-al + H+ + NADH  (mitochondria)
   Genes: CYP27A1
   Evidence: PMID 9660774

124. MAR01691, EC 1.14.13.15
   3alpha,7alpha-dihydroxy-5beta-cholestan-27-al + H2O + NADP+ → 3alpha,7alpha-dihydroxy-5beta-cholestanate + 2 H+ + NADPH  (mitochondria)
   Genes: CYP27A1
   Evidence: PMID 9660774
   MetaNetX MNXR103542

125. MAR01699, EC 6.2.1.28, 6.2.1.7
   3alpha,7alpha-dihydroxy-5beta-cholestanate + ATP + CoA → 25(R)DHCA-CoA + AMP + PPi  (endoplasmic reticulum)
   Genes: SLC27A5 or SLC27A2
   Evidence: PMID 10198260, 12543708, 3183523
   KEGG R08738; MetaNetX MNXR105206, MNXR108935 Closed in the default model.

126. MAR01700, EC 6.2.1.28, 6.2.1.7
   3alpha,7alpha-dihydroxy-5beta-cholestanate + ATP + CoA → 25(R)DHCA-CoA + AMP + PPi  (peroxisome)
   Genes: SLC27A5 or SLC27A2
   Evidence: PMID 10198260, 12543708, 3183523
   KEGG R08738; MetaNetX MNXR105206, MNXR108935 Closed in the default model.

127. MAR01703, EC 5.1.99.4
   25(R)DHCA-CoA → 25(S)DHCA-CoA  (peroxisome)
   Genes: AMACR
   Evidence: PMID 7649182, 11060344, 10655068
   KEGG R08739; MetaNetX MNXR124748 Closed in the default model.

128. MAR01704, EC 1.17.99.3
   25(S)DHCA-CoA + O2 → 3alpha,7alpha-dihydroxy-5beta-cholest-24-enoyl-CoA + H2O2  (peroxisome)
   Genes: ACOX2
   Evidence: PMID 8943006, 8387517
   MetaNetX MNXR124227 Closed in the default model.

129. MAR01706, EC 4.2.1.107
   3alpha,7alpha-dihydroxy-5beta-cholest-24-enoyl-CoA + H2O → (24R,25R)3alpha,7alpha,24-trihydroxy-5beta-cholestanoyl-CoA  (peroxisome)
   Genes: ACAA1 and EHHADH and HSD17B4
   Evidence: PMID 8902629
   KEGG R04809; MetaNetX MNXR123029

130. MAR01708, EC 4.2.1.107
   (24R,25R)3alpha,7alpha,24-trihydroxy-5beta-cholestanoyl-CoA + NAD+ → 3alpha,7alpha-dihydroxy-24-oxo-5beta-cholestanoyl coa + H+ + NADH  (peroxisome)
   Genes: ACAA1 and EHHADH and HSD17B4
   Evidence: PMID 8902629
   KEGG R04810; MetaNetX MNXR124228

131. MAR01710, EC 2.3.1.176, 2.3.1.154
   3alpha,7alpha-dihydroxy-24-oxo-5beta-cholestanoyl coa + CoA → chenodeoxycholoyl-CoA + propanoyl-CoA  (peroxisome)
   Genes: ACAA1 or SCP2 or MYO5B
   Evidence: PMID 1703300, 10706581
   KEGG R04811; MetaNetX MNXR109135

132. MAR01720, EC 2.3.1.65
   chenodeoxycholoyl-CoA + taurine → CoA + taurochenodeoxycholate  (peroxisome)
   Genes: BAAT
   Evidence: PMID 12810727, 6884990
   KEGG R08745; MetaNetX MNXR96207 Closed in the default model.

133. Bile Acid Coenzyme A: Amino Acid N-Acyltransferase (MAR00085), EC 2.3.1.65
   chenodeoxycholoyl-CoA + glycine → CoA + glycochenodeoxycholate  (peroxisome)
   Genes: BAAT
   MetaNetX MNXR96205 Closed in the default model.

134. Hydroxysteroid (17-Beta) Dehydrogenase 4 (MAR01456)
   (24R,25R)3alpha,7alpha,24-trihydroxy-5beta-cholestanoyl-CoA + 2 H+ + 2 NADPH + O2 → 3alpha,7alpha-dihydroxy-5beta-cholest-24-enoyl-CoA + 3 H2O + 2 NADP+  (peroxisome)
   Genes: HSD17B4
   MetaNetX MNXR100718

135. Acyl-Coenzyme A Oxidase 2, Branched Chain (MAR00059), EC 1.3.3.6
   3alpha,7alpha-dihydroxy-5beta-cholest-24-enoyl-CoA + FADH2 + 0.5 O2 → (24R,25R)3alpha,7alpha,24-trihydroxy-5beta-cholestanoyl-CoA + FAD  (peroxisome)
   Genes: ACOX2
   Evidence: PMID 11181649
   MetaNetX MNXR95389 Closed in the default model.

136. Peroxisomal Thiolase 2 (MAR01711), EC 2.7.7.4
   7 3alpha,7alpha-dihydroxy-5beta-cholest-24-enoyl-CoA + 3 CO2 + 8 CoA + 2 H2O → 8 propanoyl-CoA + 7 Chenodeoxyglycocholoyl Coenzyme A  (peroxisome)
   Genes: SCP2
   Evidence: PMID 1703300
   MetaNetX MNXR104295

137. Bile Acid Coenzyme A: Amino Acid N-Acyltransferase (MAR00084), EC 2.3.1.65
   glycine + Chenodeoxyglycocholoyl Coenzyme A → CoA + glycochenodeoxycholate  (peroxisome)
   Genes: BAAT
   MetaNetX MNXR96204

138. Alpha-Methylacyl Coenzyme A Racemase (Reductase) (MAR00069), EC 5.1.99.4
   25(R)DHCA-CoA + 0.5 O2 → 3alpha,7alpha-dihydroxy-5beta-cholest-24-enoyl-CoA + H2O  (peroxisome)
   Genes: AMACR
   MetaNetX MNXR95798

139. Propionyl Coenzyme A C2-Trimethyltridecanoyltransferase (MAR02953), EC 2.3.1.154
   25(R)DHCA-CoA + CoA + O2 → chenodeoxycholoyl-CoA + H2O + propanoyl-CoA  (peroxisome)
   Genes: SCP2
   Evidence: PMID 10706581
   MetaNetX MNXR103560

140. MAR01727, EC 6.2.1.7
   AMP + chenodeoxycholoyl-CoA + PPi → ATP + chenodiol + CoA  (endoplasmic reticulum)
   Genes: SLC27A5 or SLC27A2
   Evidence: PMID 10749848, 10884298, 15026425, 438652, 6173037
   KEGG R08743; MetaNetX MNXR103559, MNXR105363 Closed in the default model.

141. MAR01735, EC 1.14.13.98
   cholesterol + H+ + NADPH + O2 → 24-hydroxycholesterol + H2O + NADP+  (cytosol)
   Genes: CYP46A1
   Evidence: PMID 14640697, 10377398
   KEGG R07207; MetaNetX MNXR124223

142. MAR01737, EC 1.14.13.99
   24-hydroxycholesterol + H+ + NADPH + O2 → cholest-5-ene-3beta,7alpha,24(S)-triol + H2O + NADP+  (cytosol)
   Genes: CYP39A1
   Evidence: PMID 10748047
   MetaNetX MNXR124735 Closed in the default model.

143. MAR01738, EC 1.1.1.181
   cholest-5-ene-3beta,7alpha,24(S)-triol + NAD+ → 4-cholesten-7alpha,24(S)-diol-3-one + H+ + NADH  (cytosol)
   Genes: HSD3B7
   Evidence: PMID 12679481, 11067870
   MetaNetX MNXR124761

144. MAR01739, EC 1.14.13.95
   4-cholesten-7alpha,24(S)-diol-3-one + H+ + NADPH + O2 → 4-cholesten-7alpha,12alpha,24(S)-triol-3-one + H2O + NADP+  (cytosol)
   Genes: CYP8B1
   Evidence: PMID 10051404
   MetaNetX MNXR124751

145. MAR01740, EC 1.3.1.3
   4-cholesten-7alpha,12alpha,24(S)-triol-3-one + H+ + NADPH → 5beta-cholestan-7alpha,12alpha,24(S)-triol-3-one + NADP+  (cytosol)
   Genes: AKR1D1
   Evidence: PMID 7508385
   MetaNetX MNXR124230

146. MAR01742, EC 1.1.1.50
   5beta-cholestan-7alpha,12alpha,24(S)-triol-3-one + H+ + NADPH → 5beta-cholestan-3alpha,7alpha,12alpha,24(S)-tetrol + NADP+  (cytosol)
   Genes: AKR1C4
   Evidence: PMID 11158055
   MetaNetX MNXR124232

147. MAR01741, EC 1.3.1.3
   4-cholesten-7alpha,24(S)-diol-3-one + H+ + NADPH → 5beta-cholestan-7alpha,24(S)-diol-3-one + NADP+  (cytosol)
   Genes: AKR1D1
   Evidence: PMID 7508385
   MetaNetX MNXR124229

148. MAR01743, EC 1.1.1.50
   5beta-cholestan-7alpha,24(S)-diol-3-one + H+ + NADPH → 5beta-cholestan-3alpha,7alpha,24(S)-triol + NADP+  (cytosol)
   Genes: AKR1C4
   Evidence: PMID 11158055
   MetaNetX MNXR124231

149. MAR01746, EC 1.14.13.15
   5beta-cholestan-3alpha,7alpha,12alpha,24(S)-tetrol + H+ + NADPH + O2 → 5beta-cholestan-3alpha,7alpha,12alpha,24(S),27-pentol + H2O + NADP+  (mitochondria)
   Genes: CYP27A1
   Evidence: PMID 1708392, 2019602, 9660774
   MetaNetX MNXR124760

150. MAR01748, EC 1.14.13.15
   5beta-cholestan-3alpha,7alpha,12alpha,24(S),27-pentol + H+ + NADPH + O2 → 3alpha,7alpha,12alpha,24(S)-tetrahydroxy-5beta-cholestan-27-al + 2 H2O + NADP+  (mitochondria)
   Genes: CYP27A1
   Evidence: PMID 1708392, 9660774
   MetaNetX MNXR124759

151. MAR01750, EC 1.14.13.15
   3alpha,7alpha,12alpha,24(S)-tetrahydroxy-5beta-cholestan-27-al + NADPH + O2 → H2O + NADP+ + tetraHCA  (mitochondria)
   Genes: CYP27A1
   Evidence: PMID 1708392, 9660774
   MetaNetX MNXR124753

152. MAR01747, EC 1.14.13.15
   5beta-cholestan-3alpha,7alpha,24(S)-triol + H+ + NADPH + O2 → 5beta-cholestan-3alpha,7alpha,24(S),27-tetrol + H2O + NADP+  (mitochondria)
   Genes: CYP27A1
   Evidence: PMID 1708392, 2019602, 9660774
   MetaNetX MNXR124762

153. MAR01749, EC 1.14.13.15
   5beta-cholestan-3alpha,7alpha,24(S),27-tetrol + H+ + NADPH + O2 → 3alpha,7alpha,24(S)-trihydroxy-5beta-cholestan-27-al + 2 H2O + NADP+  (mitochondria)
   Genes: CYP27A1
   Evidence: PMID 1708392, 9660774
   MetaNetX MNXR124754

154. MAR01751, EC 1.14.13.15
   3alpha,7alpha,24(S)-trihydroxy-5beta-cholestan-27-al + NADPH + O2 → 3,7,24THCA + H2O + NADP+  (mitochondria)
   Genes: CYP27A1
   Evidence: PMID 1708392, 9660774
   MetaNetX MNXR124757

155. MAR01754, EC 6.2.1.7
   ATP + CoA + tetraHCA → 25(R)TetraHCA-CoA + AMP + PPi  (cytosol)
   Genes: SLC27A5 or SLC27A2
   Evidence: PMID 10479480, 10749848, 11980911
   MetaNetX MNXR124755

156. MAR01756, EC 6.2.1.7
   3,7,24THCA + ATP + CoA → 3,7,24THCA-CoA + AMP + PPi  (cytosol)
   Genes: SLC27A5 or SLC27A2
   Evidence: PMID 10479480, 10749848, 11980911
   MetaNetX MNXR124752

157. MAR01760, EC 5.1.99.4
   25(R)TetraHCA-CoA → (24R,25R)3alpha,7alpha,12alpha,24-tetrahydroxy-5beta-cholestanoyl-CoA  (peroxisome)
   Genes: AMACR
   Evidence: PMID 7649182, 11060344, 10655068
   MetaNetX MNXR124758

158. MAR01761, EC 5.1.99.4
   3,7,24THCA-CoA → (24R,25R)3alpha,7alpha,24-trihydroxy-5beta-cholestanoyl-CoA  (peroxisome)
   Genes: AMACR
   Evidence: PMID 7649182, 11060344, 10655068
   MetaNetX MNXR124756

159. MAR01762, EC 1.14.13.15
   cholesterol + H+ + NADPH + O2 → 27-hydroxycholesterol + H2O + NADP+  (mitochondria)
   Genes: CYP27A1
   Evidence: PMID 1708392
   KEGG R01452; MetaNetX MNXR121070

160. MAR01765, EC 1.14.13.100
   27-hydroxycholesterol + H+ + NADPH + O2 → cholest-5-ene-3beta,7alpha,27-triol + H2O + NADP+  (cytosol)
   Genes: CYP7B1
   Evidence: PMID 10588945
   KEGG R07372; MetaNetX MNXR124727

161. MAR01766, EC 1.1.1.181
   cholest-5-ene-3beta,7alpha,27-triol + NAD+ → 4-cholesten-7alpha,27-diol-3-one + H+ + NADH  (cytosol)
   Genes: HSD3B7
   Evidence: PMID 12679481, 11067870
   MetaNetX MNXR124763

162. MAR01767, EC 1.14.13.95
   4-cholesten-7alpha,27-diol-3-one + H+ + NADPH + O2 → 4-cholesten-7alpha,12alpha,27-triol-3-one + H2O + NADP+  (cytosol)
   Genes: CYP8B1
   Evidence: PMID 10051404
   MetaNetX MNXR124764 Closed in the default model.

163. MAR01768, EC 1.3.1.3
   4-cholesten-7alpha,12alpha,27-triol-3-one + H+ + NADPH → 5beta-cholestan-7alpha,12alpha,27-triol-3-one + NADP+  (cytosol)
   Genes: AKR1D1
   Evidence: PMID 7508385
   MetaNetX MNXR124234 Closed in the default model.

164. MAR01770, EC 1.1.1.50
   5beta-cholestan-7alpha,12alpha,27-triol-3-one + H+ + NADPH → 5beta-cholestane-3alpha,7alpha,12alpha,26-tetrol + NADP+  (cytosol)
   Genes: AKR1C4
   Evidence: PMID 11158055
   MetaNetX MNXR124233 Closed in the default model.

165. MAR01769, EC 1.3.1.3
   4-cholesten-7alpha,27-diol-3-one + H+ + NADPH → 5beta-cholestan-7alpha,27-diol-3-one + NADP+  (cytosol)
   Genes: AKR1D1
   Evidence: PMID 7508385
   MetaNetX MNXR124235

166. MAR01771, EC 1.1.1.50
   5beta-cholestan-7alpha,27-diol-3-one + H+ + NADPH → 5beta-cholestane-3alpha,7alpha,26-triol + NADP+  (cytosol)
   Genes: AKR1C4
   Evidence: PMID 11158055
   MetaNetX MNXR124236

167. MAR01776, EC 1.14.99.38
   cholesterol + H+ + NADPH + O2 → 25-hydroxycholesterol + H2O + NADP+  (endoplasmic reticulum)
   Genes: CH25H
   Evidence: PMID 9852097
   Rhea 46133, 46132; MetaNetX MNXR96660

168. MAR01777, EC 1.14.13.100
   25-hydroxycholesterol + H+ + NADPH + O2 → cholest-5-ene-3beta,7alpha,25-triol + H2O + NADP+  (endoplasmic reticulum)
   Genes: CYP7B1
   Evidence: PMID 10588945
   KEGG R07209; MetaNetX MNXR124732 Closed in the default model.

169. Cholest-5-Ene-3Beta, 7Alpha-Diol:NAD+ 3-Oxidoreductase Bile Acid Biosynthesis (MAR02184), EC 1.1.1.181
   25-hydroxycholesterol + NADP+ → 7alpha-hydroxycholest-4-en-3-one + H+ + NADPH  (endoplasmic reticulum)
   Genes: HSD3B7
   Evidence: PMID 12679481
   MetaNetX MNXR105366 Closed in the default model.

170. MAR01781, EC 1.14.99.38
   cholesterol + H+ + NADPH + O2 → 20-hydroxycholesterol + H2O + NADP+  (endoplasmic reticulum)
   Genes: CH25H
   Evidence: PMID 9852097
   MetaNetX MNXR96660 Closed in the default model.

171. MAR01783, EC 1.1.1.145, 5.3.3.1
   20-hydroxycholesterol + NAD+ → 7alpha-hydroxycholest-4-en-3-one + H+ + NADH  (endoplasmic reticulum)
   Genes: HSD3B1 or HSD3B2
   Evidence: PMID 11067870, 11454857, 10599696, 1401999
   MetaNetX MNXR100731 Closed in the default model.

172. MAR01784, EC 1.14.99.38
   cholesterol + H+ + NADPH + O2 → 26-hydroxycholesterol + H2O + NADP+  (mitochondria)
   Genes: CH25H
   Evidence: PMID 9852097
   Rhea 43837, 43836; KEGG R08505; MetaNetX MNXR96660 Closed in the default model.

173. RE2814M (MAR03259), EC 3.5.1.14
   26-hydroxycholesterol + NAD+ → H+ + NADH + 7alpha-hydroxycholest-4-en-3-one  (mitochondria)
   MetaNetX MNXR103726 Closed in the default model.

174. Steroid Delta-Isomerase (MAR02881), EC 5.3.3.1
   NAD+ + 20-hydroxycholesterol ⇌ H+ + NADH + 7alpha-hydroxycholest-4-en-3-one  (mitochondria)
   Genes: HSD3B1 or HSD3B2
   Evidence: PMID 10599696, 11067870, 11454857, 1401999
   MetaNetX MNXR103539

175. 3Alpha-Hydroxysteroid 3-Dehydrogenase (Si-Specific) (MAR02895), EC 1.1.1.50
   5beta-cholestane-3alpha,7alpha-diol + 2 NADP+ ⇌ 2 H+ + 2 NADPH + 7alpha-hydroxycholest-4-en-3-one  (mitochondria)
   Evidence: PMID 11454857
   MetaNetX MNXR103545

176. MAR01785, EC 1.14.99.38
   cholesterol + H+ + NADPH + O2 → 26-hydroxycholesterol + H2O + NADP+  (endoplasmic reticulum)
   Genes: CH25H
   Evidence: PMID 9852097
   Rhea 43837, 43836; KEGG R08505; MetaNetX MNXR96660 Closed in the default model.

177. MAR01787
   26-hydroxycholesterol + NAD+ → 7alpha-hydroxycholest-4-en-3-one + H+ + NADH  (endoplasmic reticulum)
   MetaNetX MNXR103726 Closed in the default model.

178. Oxysterol 7Alpha-Hydroxylase (MAR01574)
   26-hydroxycholesterol + H+ + NADPH + O2 → H2O + NADP+ + cholest-5-ene-3beta,7alpha,27-triol  (endoplasmic reticulum)
   Genes: CYP7B1
   MetaNetX MNXR102296 Closed in the default model.

179. MAR01786, EC 1.14.99.38
   cholesterol + H+ + NADPH + O2 → 26-hydroxycholesterol + H2O + NADP+  (cytosol)
   Genes: CH25H
   Evidence: PMID 9852097
   Rhea 43837, 43836; KEGG R08505; MetaNetX MNXR96660

180. MAR01797, EC 1.14.13.-
   26-hydroxycholesterol + H+ + NADPH + O2 → cholest-5-ene-3beta,7alpha,27-triol + H2O + NADP+  (cytosol)
   Genes: CYP2E1 or CYP27A1
   Evidence: PMID 11181760, 11067870, 11454857
   KEGG R07372; MetaNetX MNXR102296 Closed in the default model.

181. MAR01810, EC 1.14.13.67
   5beta-cholestan-3alpha,7alpha,12alpha-triol + H+ + NADPH + O2 → 5beta-cholestane-3alpha,7alpha,12alpha,25-tetrol + H2O + NADP+  (endoplasmic reticulum)
   Genes: CYP3A4
   Evidence: PMID 11454857, 9931427, 10706592
   MetaNetX MNXR103541

182. MAR01811, EC 1.14.13.15
   5beta-cholestane-3alpha,7alpha,12alpha,25-tetrol + H+ + NADPH + O2 → 5beta-cholestane-3alpha,7alpha,12alpha,24s,25-pentol + H2O + NADP+  (endoplasmic reticulum)
   Genes: CYP27A1
   Evidence: PMID 11454857
   MetaNetX MNXR103543

183. MAR01813, EC 1.1.1.-
   3alpha,7alpha,12alpha,25-tetrahydroxy-5beta-cholestane-24-one + H+ + NADPH ⇌ 5beta-cholestane-3alpha,7alpha,12alpha,24s,25-pentol + NADP+  (endoplasmic reticulum)
   Genes: HSD17B14 or HSD3B7 or DHRS2 or HTATIP2 or RDH10 or MDH1B or RDH12 or CBR4 or CTBP1 or RDH13 or BDH2 or HSD11B1L or SDR9C7 or SDR16C5 or HSD11B2 or SDR42E2 or SDR42E1 or WWOX or AKR1C1 or ADH5 or AKR1B10 or HSD17B11 or AKR1C4 or HSD17B8 or AKR1B15 or RDH14
   Evidence: PMID 9931427, 10706592
   MetaNetX MNXR103706

184. MAR01831, EC 1.14.13.17
   cholate + H2O + NADP+ → 3alpha,12alpha-dihydroxy-5beta-cholanate + H+ + NADPH + O2  (endoplasmic reticulum)
   Genes: CYP7A1
   Evidence: PMID 12393855, 11344576 Closed in the default model.

185. MAR01833, EC 6.2.1.7
   3alpha,12alpha-dihydroxy-5beta-cholanate + ATP + CoA → AMP + deoxycholoyl-CoA + PPi  (endoplasmic reticulum)
   Genes: SLC27A5 or SLC27A2
   Evidence: PMID 6639941
   MetaNetX MNXR103707 Closed in the default model.

186. UDP-Glucuronosyltransferase (UGT) ER (deoxycholic acid) (MAR12188), EC 2.4.1.17
   3alpha,12alpha-dihydroxy-5beta-cholanate + UDP-glucuronate → UDP + Deoxycholic acid-24glucuronide, CDA-24G  (endoplasmic reticulum)
   Genes: UGT2B7 or UGT2A1
   Evidence: PMID 23756265, 21995321 Closed in the default model.

187. UDP-Glucuronosyltransferase (UGT) ER (deoxycholic acid) (MAR12192), EC 2.4.1.17
   3alpha,12alpha-dihydroxy-5beta-cholanate + UDP-glucuronate → UDP + Deoxycholic acid-3glucuronide, CDA-3G  (endoplasmic reticulum)
   Genes: UGT2B7 or UGT2A1
   Evidence: PMID 23756265, 21995321 Closed in the default model.

188. MAR01840, EC 1.14.13.95
   H+ + lithocholate + NADPH + O2 → 3alpha,12alpha-dihydroxy-5beta-cholanate + H2O + NADP+  (endoplasmic reticulum)
   Genes: CYP8B1
   Evidence: PMID 11980911
   MetaNetX MNXR103708 Closed in the default model.

189. MAR01842, EC 6.2.1.-, 2.3.1.65
   AMP + H+ + PPi + taurolithocholate → ATP + lithocholate + taurine  (peroxisome)
   Genes: BAAT
   Evidence: PMID 11980911, 11980911 Closed in the default model.

190. MAR01846, EC 2.8.2.14
   glycolithocholate + PAPS → H+ + PAP + sulfoglycolithocholate  (cytosol)
   Genes: SULT2A1

191. MAR03908, EC 1.13.11.20
   cysteine + O2 → 3-sulfinoalanine + 2 H+  (cytosol)
   Genes: CDO1
   Evidence: PMID 7524679
   Rhea 20442, 20441; KEGG R00893; MetaNetX MNXR96993

192. MAR03910, EC 4.1.1.15, 4.1.1.29
   3-sulfinoalanine + 2 H+ → CO2 + hypotaurine  (cytosol)
   Genes: GAD1 or GAD2 or CSAD
   Evidence: PMID 1516767, 6128735, 6956856
   KEGG R02466; MetaNetX MNXR107527, MNXR94978 Closed in the default model.

193. MAR08063
   2 3-sulfinoalanine + 2 H+ + O2 → 2 L-cysteate  (cytosol)
   MetaNetX MNXR94979 Closed in the default model.

194. MAR08065, EC 4.1.1.15, 4.1.1.29
   H+ + L-cysteate → CO2 + taurine  (cytosol)
   Genes: GAD1 or GAD2 or CSAD
   Rhea 25222, 25221; KEGG R01682; MetaNetX MNXR101032 Closed in the default model.

195. MAR04679, EC 1.13.11.19
   cysteamine + O2 → H+ + hypotaurine  (cytosol)
   Genes: ADO
   Evidence: PMID 17153586, 17581819, 3657558
   Rhea 14410, 14409; KEGG R02467; MetaNetX MNXR107528, MNXR96988 Closed in the default model.

196. MAR08064
   2 3-sulfinoalanine + 2 H+ + O2 → 2 L-cysteate  (mitochondria) Closed in the default model.

197. Cytochrome P450, Family 46, Subfamily A, Polypeptide 1 (MAR01571)
   cholesterol + H+ + NADPH + O2 → H2O + NADP+ + 24-hydroxycholesterol  (endoplasmic reticulum)
   Genes: CYP46A1
   MetaNetX MNXR102288 Closed in the default model.

198. Oxysterol 7-Alpha-Hydroxylase (MAR01569), EC 1.14.13.15
   H+ + NADPH + O2 + 24-hydroxycholesterol → H2O + NADP+ + cholest-5-ene-3beta,7alpha,24(S)-triol  (endoplasmic reticulum)
   Genes: CYP39A1
   MetaNetX MNXR102283 Closed in the default model.

199. Formation of 7-Ketolithocholate (MAR10448)
   H+ + NADPH + O2 + Chenodeoxycholate → 2 H2O + NADP+ + 7-Ketolithocholate  (cytosol)
   Evidence: PMID 11344576, 6631218

200. Formation of Ursodeoxycholate (MAR10449)
   H+ + NADPH + 7-Ketolithocholate → NADP+ + ursodeoxycholate  (cytosol)
   Evidence: PMID 11344576, 6631218

201. Formation of Ursodeoxycholyl Coa (MAR10450)
   ATP + CoA + ursodeoxycholate → AMP + PPi + Ursodeoxycholyl Coenzyme A  (cytosol)
   Evidence: PMID 11344576, 6631218

202. Ursodeoxycholic acid sulfotransferase (MAR12305), EC 2.8.2.14
   PAPS + ursodeoxycholate → H+ + PAP + Ursodeoxycholic acid 3-sulfate  (cytosol)
   Genes: SULT2A1
   Evidence: PMID 16949895, 19131563, 25210150

203. MAR10128
   ATP + CoA + ursodeoxycholate → AMP + PPi + ursodeoxycholoyl-CoA  (cytosol)

204. MAR10129
   H2O + ursodeoxycholoyl-CoA → CoA + H+ + ursodeoxycholate  (cytosol) Closed in the default model.

205. 3-dehydro-chenodehydroxycholic acid formation (MAR12146), EC 1.14.13.97
   H+ + NADPH + O2 + Chenodeoxycholate → 2 H2O + NADP+ + 3-Dehydrochenodeoxychollyc acid; 7oxo-3alpha-hydroxy-5beta-cholan-24-oic acid  (cytosol)
   Genes: CYP3A4
   Evidence: PMID 15708356, 17263554 Closed in the default model.

206. UDP-Glucuronosyltransferase (UGT) (cholic acid) (MAR12168), EC 2.4.1.17
   cholate + UDP-glucuronate → UDP + Cholic acid-24glucuronide, CA-24G  (endoplasmic reticulum)
   Genes: UGT2A1
   Evidence: PMID 10529008, 8244999, 21995321, 23756265 Closed in the default model.

207. UDP-Glucuronosyltransferase (UGT) cytosolic (chenodeoxycholic acid) (MAR12174), EC 2.4.1.17
   UDP-glucuronate + Chenodeoxycholate → UDP + Chenodeoxycholic acid-24glucuronide, CDCA-24G  (cytosol)
   Genes: UGT2A3 or UGT2A1 or UGT1A3
   Evidence: PMID 17058234, 23756265, 25210150 Closed in the default model.

208. UDP-Glucuronosyltransferase (UGT) (chenodeoxycholic acid) (MAR12175), EC 2.4.1.17
   UDP-glucuronate + Chenodeoxycholate → UDP + Chenodeoxycholic acid-24glucuronide, CDCA-24G  (endoplasmic reticulum)
   Genes: UGT2A3 or UGT2A1 or UGT1A3
   Evidence: PMID 17058234, 23756265, 25210150 Closed in the default model.

209. UDP-Glucuronosyltransferase (UGT) cytosolic (chenodeoxycholic acid) (MAR12178), EC 2.4.1.17
   UDP-glucuronate + Chenodeoxycholate → UDP + Chenodeoxycholic acid-3glucuronide, CDCA-3G  (cytosol)
   Genes: UGT2A3 or UGT2B7 or UGT2A1
   Evidence: PMID 17058234, 23756265, 25210150, 16749861, 10529008 Closed in the default model.

210. UDP-Glucuronosyltransferase (UGT) ER (chenodeoxycholic acid) (MAR12179), EC 2.4.1.17
   UDP-glucuronate + Chenodeoxycholate → UDP + Chenodeoxycholic acid-3glucuronide, CDCA-3G  (endoplasmic reticulum)
   Genes: UGT2A3 or UGT2B7 or UGT2A1
   Evidence: PMID 17058234, 23756265, 25210150, 16749861, 10529008 Closed in the default model.

211. Chenodeoxycholic acid 6alpha-hydroxylase (MAR12183), EC 1.14.13.97
   H+ + NADPH + O2 + Chenodeoxycholate → H2O + NADP+ + Hyocholic acid; gamma-Muricholate  (cytosol)
   Genes: CYP3A4
   Evidence: PMID 10216279, 17263554 Closed in the default model.

212. UDP-Glucuronosyltransferase (UGT) cytosolic (hyocholic acid) (MAR12246), EC 2.4.1.17
   UDP-glucuronate + Hyocholic acid; gamma-Muricholate → UDP + Hyocholic acid-24glucuronide, HCA-24G  (cytosol)
   Genes: UGT2A3 or UGT2B7 or UGT2A1
   Evidence: PMID 10529008, 8244999, 21995321, 23756265 Closed in the default model.

213. UDP-Glucuronosyltransferase (UGT) cytosolic (hyocholic acid) (MAR12250), EC 2.4.1.17
   UDP-glucuronate + Hyocholic acid; gamma-Muricholate → UDP + Hyocholic acid-6glucuronide, HCA-6G  (cytosol)
   Genes: UGT2B4 or UGT2B7
   Evidence: PMID 10529008, 8244999, 23756265 Closed in the default model.

214. UDP-Glucuronosyltransferase (UGT) (hyocholic acid) (MAR12247), EC 2.4.1.17
   UDP-glucuronate + Hyocholic acid; gamma-Muricholate → UDP + Hyocholic acid-24glucuronide, HCA-24G  (endoplasmic reticulum)
   Genes: UGT2A3 or UGT2B7 or UGT2A1
   Evidence: PMID 10529008, 8244999, 21995321, 23756265 Closed in the default model.

215. UDP-Glucuronosyltransferase (UGT) ER (hyocholic acid) (MAR12251), EC 2.4.1.17
   UDP-glucuronate + Hyocholic acid; gamma-Muricholate → UDP + Hyocholic acid-6glucuronide, HCA-6G  (endoplasmic reticulum)
   Genes: UGT2B4 or UGT2B7
   Evidence: PMID 10529008, 8244999, 23756265 Closed in the default model.

216. UDP-Glucuronosyltransferase (UGT) (hyodeoxycholic acid) (MAR12255), EC 2.4.1.17
   UDP-glucuronate + hyodeoxycholate → H+ + UDP + Hyodeoxycholic acid-24glucuronide, HDCA-24G  (endoplasmic reticulum)
   Genes: UGT2A3 or UGT2A1 or UGT1A3
   Evidence: PMID 10529008, 8244999, 21995321, 23756265 Closed in the default model.

217. UDP-Glucuronosyltransferase (UGT) ER (hyodeoxycholic acid) (MAR12259), EC 2.4.1.17
   UDP-glucuronate + hyodeoxycholate → H+ + UDP + Hyodeoxycholic acid-6glucuronide, HDCA-6G  (endoplasmic reticulum)
   Genes: UGT2A3 or UGT2B4 or UGT2B7 or UGT2A1
   Evidence: PMID 10529008, 8244999, 23756265 Closed in the default model.

218. UDP-Glucuronosyltransferase (UGT) ER (lithocholic acid) (MAR12273), EC 2.4.1.17
   lithocholate + UDP-glucuronate → UDP + Lithocholic acid-24glucuronide, CDCA-24G  (endoplasmic reticulum)
   Genes: UGT2A3 or UGT2B7 or UGT2A1 or UGT1A3
   Evidence: PMID 17058234, 23756265, 25210150 Closed in the default model.

219. UDP-Glucuronosyltransferase (UGT) ER (lithocholic acid) (MAR12277), EC 2.4.1.17
   lithocholate + UDP-glucuronate → UDP + Lithocholic acid-3glucuronide, CDCA-3G  (endoplasmic reticulum)
   Genes: UGT2A3 or UGT2B7 or UGT2A1
   Evidence: PMID 17058234, 23756265, 25210150, 16749861, 10529008, 21995321 Closed in the default model.

220. Taurodeoxycholic acid sulfotransferase (MAR12293), EC 2.8.2.14
   PAPS + taurodeoxycholate → H+ + PAP + Taurodeoxycholic acid 3-sulfate  (cytosol)
   Genes: SULT2A1
   Evidence: PMID 16949895, 19131563, 25210150 Closed in the default model.

221. MAR10080
   ATP + CoA + alpha-muricholic acid → AMP + PPi + alpha-muricholoyl-CoA  (cytosol)
   Evidence: PMID 17404808, 19498215 Closed in the default model.

222. MAR10092
   H2O + alpha-muricholoyl-CoA → CoA + H+ + alpha-muricholic acid  (cytosol)
   Evidence: PMID 12810727, 6884990 Closed in the default model.

223. MAR10094, EC 6.2.1.7
   ATP + CoA + beta-muricholic acid → AMP + PPi + beta-muricholoyl-CoA  (cytosol)
   Evidence: PMID 12810727, 6884990 Closed in the default model.

224. MAR10095
   H2O + beta-muricholoyl-CoA → CoA + H+ + beta-muricholic acid  (cytosol)
   Evidence: PMID 12810727, 6884990 Closed in the default model.

225. MAR10097, EC 6.2.1.7
   ATP + CoA + omega-muricholic acid → AMP + PPi + omega-muricholoyl-CoA  (cytosol)
   Evidence: PMID 12810727, 6884990

226. MAR10098
   H2O + omega-muricholoyl-CoA → CoA + H+ + omega-muricholic acid  (cytosol)
   Evidence: PMID 12810727, 6884990 Closed in the default model.

227. MAR10105, EC 6.2.1.7
   ATP + CoA + hyocholic acid → AMP + PPi + hyocholoyl-CoA  (cytosol)
   Evidence: PMID 12810727, 6884990

228. MAR10106
   H2O + hyocholoyl-CoA → CoA + H+ + hyocholic acid  (cytosol)
   Evidence: PMID 12810727, 6884990 Closed in the default model.

229. MAR10111, EC 6.2.1.7
   ATP + CoA + dehydrocholic acid → AMP + PPi + dehydrocholoyl-CoA  (cytosol)
   Evidence: PMID 12810727, 6884990

230. MAR10112
   H2O + dehydrocholoyl-CoA → CoA + H+ + dehydrocholic acid  (cytosol)
   Evidence: PMID 12810727, 6884990 Closed in the default model.